Glycolysis / Gluconeogenesis - Histophilus somni 129PT
KEGG pathway hso00010
Organism: Histophilus somni 129PT (Prokaryotes > Bacteria > other Gammaproteobacteria > Histophilus)
Projected from a reference pathway through KEGG orthologs, so not all of it need apply to this organism.
Class: Metabolism > Carbohydrate metabolism

Glycolysis is the process of converting glucose into pyruvate and generating small amounts of ATP (energy) and NADH (reducing power). It is a central pathway that produces important precursor metabolites: six-carbon compounds of glucose-6P and fructose-6P and three-carbon compounds of glycerone-P, glyceraldehyde-3P, glycerate-3P, phosphoenolpyruvate, and pyruvate. Acetyl-CoA, another important precursor metabolite, is produced by oxidative decarboxylation of pyruvate. When the enzyme genes of this pathway are examined in completely sequenced genomes, the reaction steps of three-carbon compounds from glycerone-P to pyruvate form a conserved core module, which is found in almost all organisms and which sometimes contains operon structures in bacterial genomes. Gluconeogenesis is a synthesis pathway of glucose from noncarbohydrate precursors. It is essentially a reversal of glycolysis with minor variations of alternative paths.

Gluconeogenesis, oxaloacetate => fructose-6P (module M00003, complete in this genome):
(1) Oxaloacetate => Phosphoenolpyruvate. ATP + Oxaloacetate <=> ADP + Phosphoenolpyruvate + CO2 (R00341, EC 4.1.1.49). Catalysed by phosphoenolpyruvate carboxykinase (ATP): pckA (HS_1628).
(2) Phosphoenolpyruvate <=> 2-Phospho-D-glycerate. 2-Phospho-D-glycerate <=> Phosphoenolpyruvate + H2O (R00658, EC 4.2.1.11). Catalysed by enolase 1/2/3: eno (HS_0561).
(3) 2-Phospho-D-glycerate <=> 3-Phospho-D-glycerate (R01518, EC 5.4.2.11). Catalysed by 2,3-bisphosphoglycerate-dependent phosphoglycerate mutase: gpmA (HS_1445); 2,3-bisphosphoglycerate-dependent phosphoglycerate mutase: gpm (HS_1664).
(4) 3-Phospho-D-glycerate <=> 3-Phospho-D-glyceroyl phosphate. ATP + 3-Phospho-D-glycerate <=> ADP + 3-Phospho-D-glyceroyl phosphate (R01512, EC 2.7.2.3). Catalysed by phosphoglycerate kinase: pgk (HS_0207).
(5) 3-Phospho-D-glyceroyl phosphate <=> D-Glyceraldehyde 3-phosphate. D-Glyceraldehyde 3-phosphate + Orthophosphate + NAD+ <=> 3-Phospho-D-glyceroyl phosphate + NADH + H+ (R01061, EC 1.2.1.12). Catalysed by glyceraldehyde 3-phosphate dehydrogenase (phosphorylating): gapA (HS_1466).
(6) D-Glyceraldehyde 3-phosphate <=> Glycerone phosphate (R01015, EC 5.3.1.1). Catalysed by triosephosphate isomerase (TIM): tpiA (HS_1591).
(7) Glycerone phosphate + D-Glyceraldehyde 3-phosphate <=> D-Fructose 1,6-bisphosphate. D-Fructose 1,6-bisphosphate <=> Glycerone phosphate + D-Glyceraldehyde 3-phosphate (R01068, EC 4.1.2.13). Catalysed by fructose-bisphosphate aldolase, class II: fba (HS_0206).
(8) D-Fructose 1,6-bisphosphate => D-Fructose 6-phosphate. D-Fructose 1,6-bisphosphate + H2O <=> D-Fructose 6-phosphate + Orthophosphate (R00762, EC 3.1.3.11). Catalysed by fructose-1,6-bisphosphatase I: fbp (HS_1248).

Pyruvate oxidation, pyruvate => acetyl-CoA (module M00307, complete in this genome):
(1) Pyruvate + Thiamin diphosphate => 2-(alpha-Hydroxyethyl)thiamine diphosphate. Pyruvate + Thiamin diphosphate <=> 2-(alpha-Hydroxyethyl)thiamine diphosphate + CO2 (R00014, EC 1.2.4.1). Catalysed by pyruvate dehydrogenase E1 component: aceE (HS_1095).
(2) 2-(alpha-Hydroxyethyl)thiamine diphosphate + Enzyme N6-(lipoyl)lysine <=> [Dihydrolipoyllysine-residue acetyltransferase] S-acetyldihydrolipoyllysine + Thiamin diphosphate (R03270, EC 1.2.4.1). Catalysed by pyruvate dehydrogenase E1 component: aceE.
(3) [Dihydrolipoyllysine-residue acetyltransferase] S-acetyldihydrolipoyllysine <=> Acetyl-CoA + Enzyme N6-(dihydrolipoyl)lysine. Acetyl-CoA + Enzyme N6-(dihydrolipoyl)lysine <=> CoA + [Dihydrolipoyllysine-residue acetyltransferase] S-acetyldihydrolipoyllysine (R02569, EC 2.3.1.12). Catalysed by pyruvate dehydrogenase E2 component (dihydrolipoyllysine-residue acetyltransferase): aceF (HS_1094).
  Alternative to steps 1-3: Pyruvate => Acetyl-CoA. Pyruvate + CoA + NAD+ <=> Acetyl-CoA + CO2 + NADH + H+ (R00209, EC 1.2.1.104). Catalysed by pyruvate dehydrogenase E1 component: aceE; dihydrolipoyl dehydrogenase: lpdA (HS_1093); pyruvate dehydrogenase E2 component (dihydrolipoyllysine-residue acetyltransferase): aceF.
(4) Enzyme N6-(dihydrolipoyl)lysine <=> Enzyme N6-(lipoyl)lysine. Enzyme N6-(dihydrolipoyl)lysine + NAD+ <=> Enzyme N6-(lipoyl)lysine + NADH + H+ (R07618, EC 1.8.1.4). Catalysed by dihydrolipoyl dehydrogenase: lpdA.

Glycolysis (Embden-Meyerhof pathway), glucose => pyruvate (module M00001, partly present):
(1) alpha-D-Glucose => alpha-D-Glucose 6-phosphate. Reaction R01786 or R02189 or R09085. No gene is listed for this step.
(2) alpha-D-Glucose 6-phosphate <=> D-Fructose 6-phosphate (R13199, EC 5.3.1.9). Catalysed by glucose-6-phosphate isomerase: pgi (HS_0938).
(3) D-Fructose 6-phosphate => D-Fructose 1,6-bisphosphate. ATP + D-Fructose 6-phosphate <=> ADP + D-Fructose 1,6-bisphosphate (R00756, EC 2.7.1.11). Catalysed by 6-phosphofructokinase 1: pfkA (HS_0485).
(4) D-Fructose 1,6-bisphosphate <=> Glycerone phosphate + D-Glyceraldehyde 3-phosphate. Reaction R01068 (fba), as in step 7 of module M00003.
(5) Glycerone phosphate <=> D-Glyceraldehyde 3-phosphate. Reaction R01015 (tpiA), as in step 6 of module M00003.
(6) D-Glyceraldehyde 3-phosphate <=> 3-Phospho-D-glyceroyl phosphate. Reaction R01061 (gapA), as in step 5 of module M00003.
(7) 3-Phospho-D-glyceroyl phosphate <=> 3-Phospho-D-glycerate. Reaction R01512 (pgk), as in step 4 of module M00003.
(8) 3-Phospho-D-glycerate <=> 2-Phospho-D-glycerate. Reaction R01518 (gpmA, gpm), as in step 3 of module M00003.
(9) 2-Phospho-D-glycerate <=> Phosphoenolpyruvate. Reaction R00658 (eno), as in step 2 of module M00003.
(10) Phosphoenolpyruvate => Pyruvate. ATP + Pyruvate <=> ADP + Phosphoenolpyruvate (R00200, EC 2.7.1.40). Catalysed by pyruvate kinase: pykA (HS_1086).

Further reactions:
  alpha-D-Glucose <=> beta-D-Glucose (R01602, EC 5.1.3.3). Catalysed by aldose 1-epimerase: galM (HS_0236).
  alpha-D-Glucose 6-phosphate <=> beta-D-Glucose 6-phosphate (R02739, EC 5.3.1.9). Catalysed by glucose-6-phosphate isomerase: pgi.
  alpha-D-Glucose 6-phosphate <=> beta-D-Fructose 6-phosphate (R02740, EC 5.3.1.9). Catalysed by glucose-6-phosphate isomerase: pgi.
  D-Glucose => alpha-D-Glucose 6-phosphate. Protein N(pi)-phospho-L-histidine + D-Glucose <=> Protein histidine + alpha-D-Glucose 6-phosphate (R02738, EC 2.7.1.199). Catalysed by sugar PTS system EIIA component: crr (HS_1096).
  Salicin => Salicin 6-phosphate. Protein N(pi)-phospho-L-histidine + Salicin <=> Protein histidine + Salicin 6-phosphate (R04394, EC 2.7.1.-). Catalysed by sugar PTS system EIIA component: crr.
  Arbutin => Arbutin 6-phosphate. Protein N(pi)-phospho-L-histidine + Arbutin <=> Protein histidine + Arbutin 6-phosphate (R05132, EC 2.7.1.-). Catalysed by sugar PTS system EIIA component: crr.

Modules complete in this genome:
  Glycolysis, core module involving three-carbon compounds (M00002)
  Gluconeogenesis, oxaloacetate => fructose-6P (M00003)
  Pyruvate oxidation, pyruvate => acetyl-CoA (M00307)
